One subsystem of AAA278O22_SEED_model (joshamilton/Hamilton_acI_2017), a genome-scale metabolic model of an organism or community that the file does not name: 10 reactions and 7 genes.
The model file names no subsystems; reactions are grouped by the subsystem or pathway that their identifiers have in BiGG, VMH, KEGG or MetaCyc, so a group may be only a fragment of its pathway.

1. ATP:pantothenate 4'-phosphotransferase, EC 2.7.1.33
   ATP + PAN <=> 4-phosphopantothenate + ADP  (cytosol_0)
   Genes: AAA278O22_CDS_2272

2. phosphopantothenate-cysteine ligase, EC 6.3.2.5
   L-Cysteine + 4-phosphopantothenate + CTP => PPi + (R)-4'-Phosphopantothenoyl-L-cysteine + CMP  (cytosol_0)
   Genes: AAA278O22_CDS_2046

3. N-[(R)-4'-Phosphopantothenoyl]-L-cysteine carboxy-lyase, EC 4.1.1.36
   H+ + (R)-4'-Phosphopantothenoyl-L-cysteine => CO2 + Phosphopantetheine  (cytosol_0)
   Genes: AAA278O22_CDS_2046 and AAA278O22_CDS_2046

4. ATP:pantetheine-4'-phosphate adenylyltransferase, EC 2.7.7.3
   ATP + Phosphopantetheine <=> Dephospho-CoA + PPi  (cytosol_0)
   Genes: AAA278O22_CDS_1495

5. 4 Phosphopantothenate L cysteine ligase, EC 6.3.2.5
   ATP + L-Cysteine + 4-phosphopantothenate => AMP + PPi + (R)-4'-Phosphopantothenoyl-L-cysteine  (cytosol_0)
   Genes: AAA278O22_CDS_2046

6. CoA:apo-[acyl-carrier-protein] pantetheinephosphotransferase, EC 2.7.8.7
   apo-ACP + CoA <=> ACP + Adenosine 3-5-bisphosphate  (cytosol_0)
   Genes: AAA278O22_CDS_1871

7. 2,3-Dihydroxy-3-methylbutanoate:NADP+ oxidoreductase (isomerizing), EC 1.1.1.86
   H+ + ALCTT + NADPH <=> NADP + 2,3-Dihydroxy-isovalerate  (cytosol_0)
   Genes: AAA278O22_CDS_1551

8. 2,3-Dihydroxy-3-methylbutanoate hydro-lyase, EC 4.2.1.9
   2,3-Dihydroxy-isovalerate => 3-Methyl-2-oxobutanoate + H2O  (cytosol_0)
   Genes: AAA278O22_CDS_1554

9. 5,10-Methylenetetrahydrofolate:3-methyl-2-oxobutanoate, EC 2.1.2.11
   3-Methyl-2-oxobutanoate + H2O + 5-10-Methylenetetrahydrofolate <=> 2-Dehydropantoate + Tetrahydrofolate  (cytosol_0)
   Genes: AAA278O22_CDS_1179

10. Pantoate NADP 2 oxidoreductase, EC 1.1.1.169
   NADP + Pantoate <=> H+ + 2-Dehydropantoate + NADPH  (cytosol_0)
   Genes: AAA278O22_CDS_1551

Subsystem: Pantothenate and CoA biosynthesis